One subsystem of Gut microbiome atlas model msp_1234, a genome-scale metabolic model of Parvimonas micra (metagenomic species pangenome msp_1234): 5 reactions.
The model file names no subsystems; reactions are grouped by the subsystem or pathway that their identifiers have in BiGG, VMH, KEGG or MetaCyc, so a group may be only a fragment of its pathway.

1. Formate:NADP+ oxidoreductase, EC 1.2.1.43
   NADP + Formate → NADPH + CO2  (cytosol)

2. 2-(Methylthio)ethanesulfonate:N-(7-thioheptanoyl)-3-O-, EC 2.8.4.1
   Methyl CoM + HTP → Methane + CoM-S-S-CoB  (cytosol)

3. ATP:D-fructose-6-phosphate 1-phosphotransferase, EC 2.7.1.11
   ATP + D-fructose-6-phosphate → ADP + D-fructose-1,6-bisphosphate  (cytosol)

4. D-Fructose-1,6-bisphosphate 1-phosphohydrolase, EC 3.1.3.11
   H2O + D-fructose-1,6-bisphosphate → Phosphate + H+ + D-fructose-6-phosphate  (cytosol)

5. D-Fructose-1,6-bisphosphate D-glyceraldehyde-3-phosphate-lyase, EC 4.1.2.13
   D-fructose-1,6-bisphosphate ⇌ Glycerone-phosphate + Glyceraldehyde3-phosphate  (cytosol)

Subsystem: Methane metabolism